AGORA2 Streptococcus sp HPH0090: Fructose and mannose metabolism
Organism: Streptococcus sp HPH0090
3 reactions and 3 genes.

- D-Fructose 1-phosphate <=> Dihydroxyacetone phosphate + D-Glyceraldehyde in the cytosol. D-Fructose 1-Phosphate D-Glyceraldehyde-3-Phosphate-Lyase (EC 4.1.2.13), encoded by HMPREF1481_RS05710.
- ATP + D-Fructose => ADP + D-Fructose 6-phosphate + H+ in the cytosol. Hexokinase (D-Fructose:ATP) (EC 2.7.1.1, 2.7.1.4), encoded by HMPREF1481_RS02440.
- D-Mannose 6-phosphate <=> D-Fructose 6-phosphate in the cytosol. Mannose-6-Phosphate Isomerase (EC 5.3.1.8), encoded by HMPREF1481_RS06010.

Genes: HMPREF1481_RS05710, HMPREF1481_RS02440, HMPREF1481_RS06010